Geraniol degradation in an organism or community that the file does not name
Subsystem of Shewanella_SEED_model (YongNie-PKU/GSMM-models), a genome-scale metabolic model of an organism or community that the file does not name. It holds 5 reactions and 4 genes.
The model file names no subsystems; reactions are grouped by the subsystem or pathway that their identifiers have in BiGG, VMH, KEGG or MetaCyc, so a group may be only a fragment of its pathway.

1. rxn07875, EC 1.2.1.-, 1.2.1.86
   H2O + NAD + Geranial <=> NADH + 2 H+ + Geranic acid  (cytosol_0)
   Genes: ABI38502.1

2. geranoyl-CoA:carbon-dioxide ligase (ADP-forming), EC 6.4.1.5
   ATP + H2CO3 + Geranoyl-CoA <=> ADP + Phosphate + H+ + Isohexenyl-glutaconyl-CoA  (cytosol_0)
   Genes: ABI39264.1

3. rxn07876, EC 1.2.1.-
   H2O + NAD + (R)-(+)-Citronellal <=> NADH + 2 H+ + Citronellate  (cytosol_0)
   Genes: ABI38502.1

4. rxn07885, EC 1.2.1.-
   H2O + NAD + (S)-(-)-Citronellal <=> NADH + 2 H+ + Citronellate  (cytosol_0)
   Genes: ABI38502.1

5. 3-hydroxy-5-methylhex-4-enoyl-CoA:NAD+ oxidoreductase, EC 1.1.1.35
   NAD + 3-Hydroxy-5-methylhex-4-enoyl-CoA <=> NADH + H+ + 5-Methyl-3-oxo-4-hexenoyl-CoA  (cytosol_0)
   Genes: ABI38486.1 or ABI37100.1